Propanoate metabolism in Acetivibrio thermocellus DSM 1313
Subsystem of iSG601_1 (TrinhLab/ctherm-gem), a genome-scale metabolic model of Acetivibrio thermocellus DSM 1313. It holds 9 reactions and 19 genes.

1. 2-Hydroxybutyrate:NAD+ oxidoreductase, EC 1.1.1.27
   NAD+_C21H27N7O14P2 + 2-Hydroxybutanoic acid_C4H8O3 → NADH_C21H29N7O14P2 + H+_p+1 + 2-Oxobutanoate_C4H6O3  (cytosol)
   Genes: Clo1313_1160 or Clo1313_1878

2. 2-oxobutanoate:ferredoxin 2-oxidoreductase (CoA-propanoylating), EC 1.2.7.1, 1.2.7.2
   CoA_C21H36N7O16P3S + 2-Oxobutanoate_C4H6O3 + 2 Oxidized ferredoxin → CO2_CO2 + 2 H+_p+1 + Propanoyl-CoA_C24H40N7O17P3S + 2 Reduced ferredoxin  (cytosol)
   Genes: Clo1313_0022 or Clo1313_0384 or Clo1313_0023 or Clo1313_0385 or Clo1313_0021 or Clo1313_0383 or Clo1313_0020 or Clo1313_0382

3. propanoyl-CoA:phosphate propanoyltransferase, EC 2.3.1.8
   Orthophosphate_H3O4P + Propanoyl-CoA_C24H40N7O17P3S → CoA_C21H36N7O16P3S + Propanoyl phosphate_C3H7O5P  (cytosol)
   Genes: Clo1313_1185

4. Propionyladenylate:CoA propionyltransferase, EC 6.2.1.1, 6.2.1.17
   CoA_C21H36N7O16P3S + Propionyladenylate_C13H18N5O8P → AMP_C10H14N5O7P + Propanoyl-CoA_C24H40N7O17P3S  (cytosol)
   Genes: Clo1313_1686

5. propanoyl-CoA:oxaloacetate C-propanoyltransferase (thioester-hydrolysing, 1-carboxyethyl-forming);, EC 2.3.3.5
   H2O + Oxaloacetate_C4H4O5 + Propanoyl-CoA_C24H40N7O17P3S → CoA_C21H36N7O16P3S + 2-Methylcitrate_C7H10O7 + H+_p+1  (cytosol)
   Genes: Clo1313_0578

6. 3-hydroxypropionyl-CoA synthetase (ADP-forming), EC 3.1.2.4, 6.2.1.-
   ATP + CoA_C21H36N7O16P3S + 3-Hydroxypropanoate_C3H6O3 → ADP_C10H15N5O10P2 + Orthophosphate_H3O4P + 3-Hydroxypropionyl-CoA_C24H40N7O18P3S  (cytosol)
   Genes: Clo1313_2099 or Clo1313_1994 or Clo1313_0677 or Clo1313_2577

7. ATP:propanoate phosphotransferase, EC 2.7.2.1, 2.7.2.15
   ADP_C10H15N5O10P2 + Propanoyl phosphate_C3H7O5P → ATP + Propanoate_C3H6O2  (cytosol)
   Genes: Clo1313_1186

8. ATP:propanoate adenyltransferase, EC 6.2.1.1, 6.2.1.17
   ATP + Propanoate_C3H6O2 → Diphosphate_H4O7P2 + Propionyladenylate_C13H18N5O8P  (cytosol)
   Genes: Clo1313_1686

9. propanoyl-CoA:formate C-propanoyltransferase, EC 2.3.1.54
   CoA_C21H36N7O16P3S + 2-Oxobutanoate_C4H6O3 → Formate_CH2O2 + Propanoyl-CoA_C24H40N7O17P3S  (cytosol)
   Genes: Clo1313_1717